One subsystem of iMK_draft05 (jdtibochab/sensitivityAnalysis), a genome-scale metabolic model of an organism or community that the file does not name: 1056 reactions and 4 genes (part 12 of 12).
The model file names no subsystems; reactions are grouped by the subsystem or pathway that their identifiers have in BiGG, VMH, KEGG or MetaCyc, so a group may be only a fragment of its pathway.

967. Phospholipid: diacylglycerol acyltransferase (20:5(5Z,8Z,11Z,14Z,17Z)/20:5(5Z,8Z,11Z,14Z,17Z)/20:5(5Z,8Z,11Z,14Z,17Z))
   1,2-Diacyl-sn-glycerol(20:5(5Z,8Z,11Z,14Z,17Z)/20:5(5Z,8Z,11Z,14Z,17Z)) + Phosphatidylcholine(22:6(4Z,7Z,10Z,13Z,16Z,19Z)/20:5(5Z,8Z,11Z,14Z,17Z)) => 1-22:6(4Z,7Z,10Z,13Z,16Z,19Z)-2-lysophosphatidylcholine + Triacylglycerol (20:5(5Z,8Z,11Z,14Z,17Z)/20:5(5Z,8Z,11Z,14Z,17Z)/20:5(5Z,8Z,11Z,14Z,17Z))  (cytosol)
   Genes: CylT024712-RA or CylT028751-RA
   Note: Reaction included by getModelFromHomology

968. Phospholipid: diacylglycerol acyltransferase (20:5(5Z,8Z,11Z,14Z,17Z)/20:5(5Z,8Z,11Z,14Z,17Z)/20:5(5Z,8Z,11Z,14Z,17Z))
   1,2-Diacyl-sn-glycerol(20:5(5Z,8Z,11Z,14Z,17Z)/20:5(5Z,8Z,11Z,14Z,17Z)) + Phosphatidylcholine(18:2(9Z,12Z)/20:5(5Z,8Z,11Z,14Z,17Z)) => 1-18:2(9Z,12Z)-2-lysophosphatidylcholine + Triacylglycerol (20:5(5Z,8Z,11Z,14Z,17Z)/20:5(5Z,8Z,11Z,14Z,17Z)/20:5(5Z,8Z,11Z,14Z,17Z))  (cytosol)
   Genes: CylT024712-RA or CylT028751-RA
   Note: Reaction included by getModelFromHomology

969. Phospholipid: diacylglycerol acyltransferase (20:5(5Z,8Z,11Z,14Z,17Z)/20:5(5Z,8Z,11Z,14Z,17Z)/20:5(5Z,8Z,11Z,14Z,17Z))
   1,2-Diacyl-sn-glycerol(20:5(5Z,8Z,11Z,14Z,17Z)/20:5(5Z,8Z,11Z,14Z,17Z)) + Phosphatidylethanolamine(14:0/20:5(5Z,8Z,11Z,14Z,17Z)) => 1-Acyl-sn-glycero-3-phosphoethanolamine (n-C14:0) + Triacylglycerol (20:5(5Z,8Z,11Z,14Z,17Z)/20:5(5Z,8Z,11Z,14Z,17Z)/20:5(5Z,8Z,11Z,14Z,17Z))  (cytosol)
   Genes: CylT024712-RA or CylT028751-RA
   Note: Reaction included by getModelFromHomology

970. Phospholipid: diacylglycerol acyltransferase (20:5(5Z,8Z,11Z,14Z,17Z)/20:5(5Z,8Z,11Z,14Z,17Z)/20:5(5Z,8Z,11Z,14Z,17Z))
   1,2-Diacyl-sn-glycerol(20:5(5Z,8Z,11Z,14Z,17Z)/20:5(5Z,8Z,11Z,14Z,17Z)) + Phosphatidylethanolamine(16:0/20:5(5Z,8Z,11Z,14Z,17Z)) => 1-Acyl-sn-glycero-3-phosphoethanolamine (n-C16:0) + Triacylglycerol (20:5(5Z,8Z,11Z,14Z,17Z)/20:5(5Z,8Z,11Z,14Z,17Z)/20:5(5Z,8Z,11Z,14Z,17Z))  (cytosol)
   Genes: CylT024712-RA or CylT028751-RA
   Note: Reaction included by getModelFromHomology

971. Phospholipid: diacylglycerol acyltransferase (20:5(5Z,8Z,11Z,14Z,17Z)/20:5(5Z,8Z,11Z,14Z,17Z)/20:5(5Z,8Z,11Z,14Z,17Z))
   1,2-Diacyl-sn-glycerol(20:5(5Z,8Z,11Z,14Z,17Z)/20:5(5Z,8Z,11Z,14Z,17Z)) + Phosphatidylethanolamine(16:1(9Z)/20:5(5Z,8Z,11Z,14Z,17Z)) => 1-Acyl-sn-glycero-3-phosphoethanolamine (n-C16:1) + Triacylglycerol (20:5(5Z,8Z,11Z,14Z,17Z)/20:5(5Z,8Z,11Z,14Z,17Z)/20:5(5Z,8Z,11Z,14Z,17Z))  (cytosol)
   Genes: CylT024712-RA or CylT028751-RA
   Note: Reaction included by getModelFromHomology

972. Phospholipid: diacylglycerol acyltransferase (20:5(5Z,8Z,11Z,14Z,17Z)/20:5(5Z,8Z,11Z,14Z,17Z)/20:5(5Z,8Z,11Z,14Z,17Z))
   1,2-Diacyl-sn-glycerol(20:5(5Z,8Z,11Z,14Z,17Z)/20:5(5Z,8Z,11Z,14Z,17Z)) + Phosphatidylethanolamine(18:0/20:5(5Z,8Z,11Z,14Z,17Z)) => 1-Acyl-sn-glycero-3-phosphoethanolamine (n-C18:0) + Triacylglycerol (20:5(5Z,8Z,11Z,14Z,17Z)/20:5(5Z,8Z,11Z,14Z,17Z)/20:5(5Z,8Z,11Z,14Z,17Z))  (cytosol)
   Genes: CylT024712-RA or CylT028751-RA
   Note: Reaction included by getModelFromHomology

973. Phospholipid: diacylglycerol acyltransferase (20:5(5Z,8Z,11Z,14Z,17Z)/20:5(5Z,8Z,11Z,14Z,17Z)/20:5(5Z,8Z,11Z,14Z,17Z))
   1,2-Diacyl-sn-glycerol(20:5(5Z,8Z,11Z,14Z,17Z)/20:5(5Z,8Z,11Z,14Z,17Z)) + Phosphatidylethanolamine(18:1(9Z)/20:5(5Z,8Z,11Z,14Z,17Z)) => 1-Acyl-sn-glycero-3-phosphoethanolamine (n-C18:1) + Triacylglycerol (20:5(5Z,8Z,11Z,14Z,17Z)/20:5(5Z,8Z,11Z,14Z,17Z)/20:5(5Z,8Z,11Z,14Z,17Z))  (cytosol)
   Genes: CylT024712-RA or CylT028751-RA
   Note: Reaction included by getModelFromHomology

974. Phospholipid: diacylglycerol acyltransferase (20:5(5Z,8Z,11Z,14Z,17Z)/20:5(5Z,8Z,11Z,14Z,17Z)/20:5(5Z,8Z,11Z,14Z,17Z))
   1,2-Diacyl-sn-glycerol(20:5(5Z,8Z,11Z,14Z,17Z)/20:5(5Z,8Z,11Z,14Z,17Z)) + Phosphatidylethanolamine(20:5(5Z,8Z,11Z,14Z,17Z)/20:5(5Z,8Z,11Z,14Z,17Z)) => 1-20:5(5Z,8Z,11Z,14Z,17Z)-2-lysophosphatidylethanolamine + Triacylglycerol (20:5(5Z,8Z,11Z,14Z,17Z)/20:5(5Z,8Z,11Z,14Z,17Z)/20:5(5Z,8Z,11Z,14Z,17Z))  (cytosol)
   Genes: CylT024712-RA or CylT028751-RA
   Note: Reaction included by getModelFromHomology

975. Phospholipid: diacylglycerol acyltransferase (20:5(5Z,8Z,11Z,14Z,17Z)/20:5(5Z,8Z,11Z,14Z,17Z)/20:5(5Z,8Z,11Z,14Z,17Z))
   1,2-Diacyl-sn-glycerol(20:5(5Z,8Z,11Z,14Z,17Z)/20:5(5Z,8Z,11Z,14Z,17Z)) + Phosphatidylethanolamine(22:6(4Z,7Z,10Z,13Z,16Z,19Z)/20:5(5Z,8Z,11Z,14Z,17Z)) => 1-22:6(4Z,7Z,10Z,13Z,16Z,19Z)-2-lysophosphatidylethanolamine + Triacylglycerol (20:5(5Z,8Z,11Z,14Z,17Z)/20:5(5Z,8Z,11Z,14Z,17Z)/20:5(5Z,8Z,11Z,14Z,17Z))  (cytosol)
   Genes: CylT024712-RA or CylT028751-RA
   Note: Reaction included by getModelFromHomology

976. Phospholipid: diacylglycerol acyltransferase (20:5(5Z,8Z,11Z,14Z,17Z)/20:5(5Z,8Z,11Z,14Z,17Z)/20:5(5Z,8Z,11Z,14Z,17Z))
   1,2-Diacyl-sn-glycerol(20:5(5Z,8Z,11Z,14Z,17Z)/20:5(5Z,8Z,11Z,14Z,17Z)) + Phosphatidylethanolamine(18:2(9Z,12Z)/20:5(5Z,8Z,11Z,14Z,17Z)) => 1-18:2(9Z,12Z)-2-lysophosphatidylethanolamine + Triacylglycerol (20:5(5Z,8Z,11Z,14Z,17Z)/20:5(5Z,8Z,11Z,14Z,17Z)/20:5(5Z,8Z,11Z,14Z,17Z))  (cytosol)
   Genes: CylT024712-RA or CylT028751-RA
   Note: Reaction included by getModelFromHomology

977. Acyl-ACP: diacylglycerol acyltransferase (16:1(9Z)/16:0/18:1(9Z))
   1,2-Diacyl-sn-glycerol(16:1(9Z)/16:0) + Cis-octadec-11-enoyl-[acyl-carrier protein] (n-C18:1) => Acyl carrier protein + Triacylglycerol (16:1(9Z)/16:0/18:1(9Z))  (chloroplast)
   Genes: CylT009091-RA
   Note: Reaction included by getModelFromHomology

978. Acyl-ACP: diacylglycerol acyltransferase (16:1(9Z)/16:1(9Z)/16:0)
   1,2-Diacyl-sn-glycerol (dihexadec-9-enoyl, n-C16:1) + Palmitoyl-ACP (n-C16:0ACP) => Acyl carrier protein + Triacylglycerol (16:1(9Z)/16:1(9Z)/16:0)  (chloroplast)
   Genes: CylT009091-RA
   Note: Reaction included by getModelFromHomology

979. Acyl-ACP: diacylglycerol acyltransferase (16:1(9Z)/16:1(9Z)/16:1(9Z))
   1,2-Diacyl-sn-glycerol (dihexadec-9-enoyl, n-C16:1) + Cis-hexadec-9-enoyl-[acyl-carrier protein] (n-C16:1) => Acyl carrier protein + Triacylglycerol (16:1(9Z)/16:1(9Z)/16:1(9Z))  (chloroplast)
   Genes: CylT009091-RA
   Note: Reaction included by getModelFromHomology

980. Acyl-ACP: diacylglycerol acyltransferase (16:1(9Z)/16:1(9Z)/18:1(9Z))
   1,2-Diacyl-sn-glycerol (dihexadec-9-enoyl, n-C16:1) + Cis-octadec-11-enoyl-[acyl-carrier protein] (n-C18:1) => Acyl carrier protein + Triacylglycerol (16:1(9Z)/16:1(9Z)/18:1(9Z))  (chloroplast)
   Genes: CylT009091-RA
   Note: Reaction included by getModelFromHomology

981. Acyl-ACP: diacylglycerol acyltransferase (18:1(9Z)/16:0/16:0)
   1,2-Diacyl-sn-glycerol (1-(9Z)-octadecenoyl,2-hexadecanoyl, 18:1(9Z)/16:0) + Palmitoyl-ACP (n-C16:0ACP) => Acyl carrier protein + Triacylglycerol (18:1(9Z)/16:0/16:0)  (chloroplast)
   Genes: CylT009091-RA
   Note: Reaction included by getModelFromHomology

982. Acyl-ACP: diacylglycerol acyltransferase (18:1(9Z)/16:0/16:1(9Z))
   1,2-Diacyl-sn-glycerol (1-(9Z)-octadecenoyl,2-hexadecanoyl, 18:1(9Z)/16:0) + Cis-hexadec-9-enoyl-[acyl-carrier protein] (n-C16:1) => Acyl carrier protein + Triacylglycerol (18:1(9Z)/16:0/16:1(9Z))  (chloroplast)
   Genes: CylT009091-RA
   Note: Reaction included by getModelFromHomology

983. Acyl-ACP: diacylglycerol acyltransferase (18:1(9Z)/16:1(9Z)/16:1(9Z))
   1,2-Diacyl-sn-glycerol (1-(9Z)-octadecenoyl,2-(9Z)-hexadecenoyl, 18:1(9Z)/16:1(9Z)) + Cis-hexadec-9-enoyl-[acyl-carrier protein] (n-C16:1) => Acyl carrier protein + Triacylglycerol (18:1(9Z)/16:1(9Z)/16:1(9Z))  (chloroplast)
   Genes: CylT009091-RA
   Note: Reaction included by getModelFromHomology

984. Acyl-ACP: diacylglycerol acyltransferase (18:1(9Z)/16:1(9Z)/18:1(9Z))
   1,2-Diacyl-sn-glycerol (1-(9Z)-octadecenoyl,2-(9Z)-hexadecenoyl, 18:1(9Z)/16:1(9Z)) + Cis-octadec-11-enoyl-[acyl-carrier protein] (n-C18:1) => Acyl carrier protein + Triacylglycerol (18:1(9Z)/16:1(9Z)/18:1(9Z))  (chloroplast)
   Genes: CylT009091-RA
   Note: Reaction included by getModelFromHomology

985. Acyl-COA: diacylglycerol acyltransferase (16:1(9Z)/22:6(4Z,7Z,10Z,13Z,16Z,19Z)/16:4(6Z,9Z,12Z,15Z))
   (6Z,9Z,12Z,15Z)-hexadecatetraenoyl-CoA (C16:4) + 1,2-Diacyl-sn-glycerol(16:1(9Z)/22:6(4Z,7Z,10Z,13Z,16Z,19Z)) => CoA + Triacylglycerol (16:1(9Z)/22:6(4Z,7Z,10Z,13Z,16Z,19Z)/16:4(6Z,9Z,12Z,15Z))  (cytosol)
   Genes: CylT000991-RA
   Note: Reaction included by getModelFromHomology

986. Acyl-COA: diacylglycerol acyltransferase (22:6(4Z,7Z,10Z,13Z,16Z,19Z)/20:5(5Z,8Z,11Z,14Z,17Z)/16:4(6Z,9Z,12Z,15Z))
   (6Z,9Z,12Z,15Z)-hexadecatetraenoyl-CoA (C16:4) + 1,2-Diacyl-sn-glycerol(22:6(4Z,7Z,10Z,13Z,16Z,19Z)/20:5(5Z,8Z,11Z,14Z,17Z)) => CoA + Triacylglycerol (22:6(4Z,7Z,10Z,13Z,16Z,19Z)/20:5(5Z,8Z,11Z,14Z,17Z)/16:4(6Z,9Z,12Z,15Z))  (cytosol)
   Genes: CylT000991-RA
   Note: Reaction included by getModelFromHomology

987. Acyl-COA: diacylglycerol acyltransferase (14:0/20:5(5Z,8Z,11Z,14Z,17Z)/16:4(6Z,9Z,12Z,15Z))
   (6Z,9Z,12Z,15Z)-hexadecatetraenoyl-CoA (C16:4) + 1,2-Diacyl-sn-glycerol(14:0/20:5(5Z,8Z,11Z,14Z,17Z)) => CoA + Triacylglycerol (14:0/20:5(5Z,8Z,11Z,14Z,17Z)/16:4(6Z,9Z,12Z,15Z))  (cytosol)
   Genes: CylT000991-RA
   Note: Reaction included by getModelFromHomology

988. Acyl-COA: diacylglycerol acyltransferase (16:1(9Z)/20:5(5Z,8Z,11Z,14Z,17Z)/16:4(6Z,9Z,12Z,15Z))
   (6Z,9Z,12Z,15Z)-hexadecatetraenoyl-CoA (C16:4) + 1,2-Diacyl-sn-glycerol(16:1(9Z)/20:5(5Z,8Z,11Z,14Z,17Z)) => CoA + Triacylglycerol (16:1(9Z)/20:5(5Z,8Z,11Z,14Z,17Z)/16:4(6Z,9Z,12Z,15Z))  (cytosol)
   Genes: CylT000991-RA
   Note: Reaction included by getModelFromHomology

989. Acyl-COA: diacylglycerol acyltransferase (20:5(5Z,8Z,11Z,14Z,17Z)/20:5(5Z,8Z,11Z,14Z,17Z)/16:4(6Z,9Z,12Z,15Z))
   (6Z,9Z,12Z,15Z)-hexadecatetraenoyl-CoA (C16:4) + 1,2-Diacyl-sn-glycerol(20:5(5Z,8Z,11Z,14Z,17Z)/20:5(5Z,8Z,11Z,14Z,17Z)) => CoA + Triacylglycerol (20:5(5Z,8Z,11Z,14Z,17Z)/20:5(5Z,8Z,11Z,14Z,17Z)/16:4(6Z,9Z,12Z,15Z))  (cytosol)
   Genes: CylT000991-RA
   Note: Reaction included by getModelFromHomology

990. Acyl-COA: diacylglycerol acyltransferase (16:1(9Z)/20:5(5Z,8Z,11Z,14Z,17Z)/16:3(6Z,9Z,12Z))
   (6Z,9Z,12Z)-hexadecatrienoyl-CoA (C16:3) + 1,2-Diacyl-sn-glycerol(16:1(9Z)/20:5(5Z,8Z,11Z,14Z,17Z)) => CoA + Triacylglycerol (16:1(9Z)/20:5(5Z,8Z,11Z,14Z,17Z)/16:3(6Z,9Z,12Z))  (cytosol)
   Genes: CylT000991-RA
   Note: Reaction included by getModelFromHomology

991. Acyl-COA: diacylglycerol acyltransferase (20:5(5Z,8Z,11Z,14Z,17Z)/20:5(5Z,8Z,11Z,14Z,17Z)/16:3(6Z,9Z,12Z))
   (6Z,9Z,12Z)-hexadecatrienoyl-CoA (C16:3) + 1,2-Diacyl-sn-glycerol(20:5(5Z,8Z,11Z,14Z,17Z)/20:5(5Z,8Z,11Z,14Z,17Z)) => CoA + Triacylglycerol (20:5(5Z,8Z,11Z,14Z,17Z)/20:5(5Z,8Z,11Z,14Z,17Z)/16:3(6Z,9Z,12Z))  (cytosol)
   Genes: CylT000991-RA
   Note: Reaction included by getModelFromHomology

992. Acyl-ACP: diacylglycerol acyltransferase (16:1(9Z)/16:0/16:0)
   1,2-Diacyl-sn-glycerol(16:1(9Z)/16:0) + Palmitoyl-ACP (n-C16:0ACP) => Acyl carrier protein + Triacylglycerol (16:1(9Z)/16:0/16:0)  (chloroplast)
   Genes: CylT009091-RA
   Note: Reaction included by getModelFromHomology

993. Phospholipid: diacylglycerol acyltransferase (14:0/16:1(9Z)/16:1(9Z))
   1,2-Diacyl-sn-glycerol(14:0/16:1(9Z)) + Phosphatidylcholine(14:0/16:1(9Z)) => 1-14:0-2-lysophosphatidylcholine + Triacylglycerol (14:0/16:1(9Z)/16:1(9Z))  (cytosol)
   Genes: CylT024712-RA or CylT028751-RA
   Note: Reaction included by getModelFromHomology

994. Phospholipid: diacylglycerol acyltransferase (14:0/16:1(9Z)/16:1(9Z))
   1,2-Diacyl-sn-glycerol(14:0/16:1(9Z)) + Phosphatidylcholine(16:0/16:1(9Z)) => 1-16:0-2-lysophosphatidylcholine + Triacylglycerol (14:0/16:1(9Z)/16:1(9Z))  (cytosol)
   Genes: CylT024712-RA or CylT028751-RA
   Note: Reaction included by getModelFromHomology

995. Phospholipid: diacylglycerol acyltransferase (14:0/16:1(9Z)/16:1(9Z))
   1,2-Diacyl-sn-glycerol(14:0/16:1(9Z)) + Phosphatidylcholine(16:1(9Z)/16:1(9Z)) => 1-16:1(9Z)-2-lysophosphatidylcholine + Triacylglycerol (14:0/16:1(9Z)/16:1(9Z))  (cytosol)
   Genes: CylT024712-RA or CylT028751-RA
   Note: Reaction included by getModelFromHomology

996. Phospholipid: diacylglycerol acyltransferase (14:0/16:1(9Z)/16:1(9Z))
   1,2-Diacyl-sn-glycerol(14:0/16:1(9Z)) + Phosphatidylcholine(18:0/16:1(9Z)) => 1-18:0-2-lysophosphatidylcholine + Triacylglycerol (14:0/16:1(9Z)/16:1(9Z))  (cytosol)
   Genes: CylT024712-RA or CylT028751-RA
   Note: Reaction included by getModelFromHomology

997. Phospholipid: diacylglycerol acyltransferase (14:0/16:1(9Z)/16:1(9Z))
   1,2-Diacyl-sn-glycerol(14:0/16:1(9Z)) + Phosphatidylcholine(18:1(9Z)/16:1(9Z)) => 1-18:1(9Z)-2-lysophosphatidylcholine + Triacylglycerol (14:0/16:1(9Z)/16:1(9Z))  (cytosol)
   Genes: CylT024712-RA or CylT028751-RA
   Note: Reaction included by getModelFromHomology

998. Phospholipid: diacylglycerol acyltransferase (14:0/16:1(9Z)/16:1(9Z))
   1,2-Diacyl-sn-glycerol(14:0/16:1(9Z)) + Phosphatidylcholine(20:5(5Z,8Z,11Z,14Z,17Z)/16:1(9Z)) => 1-20:5(5Z,8Z,11Z,14Z,17Z)-2-lysophosphatidylcholine + Triacylglycerol (14:0/16:1(9Z)/16:1(9Z))  (cytosol)
   Genes: CylT024712-RA or CylT028751-RA
   Note: Reaction included by getModelFromHomology

999. Phospholipid: diacylglycerol acyltransferase (14:0/16:1(9Z)/16:1(9Z))
   1,2-Diacyl-sn-glycerol(14:0/16:1(9Z)) + Phosphatidylcholine(22:6(4Z,7Z,10Z,13Z,16Z,19Z)/16:1(9Z)) => 1-22:6(4Z,7Z,10Z,13Z,16Z,19Z)-2-lysophosphatidylcholine + Triacylglycerol (14:0/16:1(9Z)/16:1(9Z))  (cytosol)
   Genes: CylT024712-RA or CylT028751-RA
   Note: Reaction included by getModelFromHomology

1000. Phospholipid: diacylglycerol acyltransferase (14:0/16:1(9Z)/16:1(9Z))
   1,2-Diacyl-sn-glycerol(14:0/16:1(9Z)) + Phosphatidylcholine(18:2(9Z,12Z)/16:1(9Z)) => 1-18:2(9Z,12Z)-2-lysophosphatidylcholine + Triacylglycerol (14:0/16:1(9Z)/16:1(9Z))  (cytosol)
   Genes: CylT024712-RA or CylT028751-RA
   Note: Reaction included by getModelFromHomology

1001. Phospholipid: diacylglycerol acyltransferase (14:0/16:1(9Z)/16:1(9Z))
   1,2-Diacyl-sn-glycerol(14:0/16:1(9Z)) + Phosphatidylethanolamine(14:0/16:1(9Z)) => 1-Acyl-sn-glycero-3-phosphoethanolamine (n-C14:0) + Triacylglycerol (14:0/16:1(9Z)/16:1(9Z))  (cytosol)
   Genes: CylT024712-RA or CylT028751-RA
   Note: Reaction included by getModelFromHomology

1002. Phospholipid: diacylglycerol acyltransferase (14:0/16:1(9Z)/16:1(9Z))
   1,2-Diacyl-sn-glycerol(14:0/16:1(9Z)) + Phosphatidylethanolamine(16:0/16:1(9Z)) => 1-Acyl-sn-glycero-3-phosphoethanolamine (n-C16:0) + Triacylglycerol (14:0/16:1(9Z)/16:1(9Z))  (cytosol)
   Genes: CylT024712-RA or CylT028751-RA
   Note: Reaction included by getModelFromHomology

1003. Phospholipid: diacylglycerol acyltransferase (14:0/16:1(9Z)/16:1(9Z))
   1,2-Diacyl-sn-glycerol(14:0/16:1(9Z)) + Phosphatidylethanolamine (dihexadec-9enoyl, n-C16:1) => 1-Acyl-sn-glycero-3-phosphoethanolamine (n-C16:1) + Triacylglycerol (14:0/16:1(9Z)/16:1(9Z))  (cytosol)
   Genes: CylT024712-RA or CylT028751-RA
   Note: Reaction included by getModelFromHomology

1004. Phospholipid: diacylglycerol acyltransferase (14:0/16:1(9Z)/16:1(9Z))
   1,2-Diacyl-sn-glycerol(14:0/16:1(9Z)) + Phosphatidylethanolamine(18:0/16:1(9Z)) => 1-Acyl-sn-glycero-3-phosphoethanolamine (n-C18:0) + Triacylglycerol (14:0/16:1(9Z)/16:1(9Z))  (cytosol)
   Genes: CylT024712-RA or CylT028751-RA
   Note: Reaction included by getModelFromHomology

1005. Phospholipid: diacylglycerol acyltransferase (14:0/16:1(9Z)/16:1(9Z))
   1,2-Diacyl-sn-glycerol(14:0/16:1(9Z)) + Phosphatidylethanolamine(18:1(9Z)/16:1(9Z)) => 1-Acyl-sn-glycero-3-phosphoethanolamine (n-C18:1) + Triacylglycerol (14:0/16:1(9Z)/16:1(9Z))  (cytosol)
   Genes: CylT024712-RA or CylT028751-RA
   Note: Reaction included by getModelFromHomology

1006. Phospholipid: diacylglycerol acyltransferase (14:0/16:1(9Z)/16:1(9Z))
   1,2-Diacyl-sn-glycerol(14:0/16:1(9Z)) + Phosphatidylethanolamine(20:5(5Z,8Z,11Z,14Z,17Z)/16:1(9Z)) => 1-20:5(5Z,8Z,11Z,14Z,17Z)-2-lysophosphatidylethanolamine + Triacylglycerol (14:0/16:1(9Z)/16:1(9Z))  (cytosol)
   Genes: CylT024712-RA or CylT028751-RA
   Note: Reaction included by getModelFromHomology

1007. Phospholipid: diacylglycerol acyltransferase (14:0/16:1(9Z)/16:1(9Z))
   1,2-Diacyl-sn-glycerol(14:0/16:1(9Z)) + Phosphatidylethanolamine(22:6(4Z,7Z,10Z,13Z,16Z,19Z)/16:1(9Z)) => 1-22:6(4Z,7Z,10Z,13Z,16Z,19Z)-2-lysophosphatidylethanolamine + Triacylglycerol (14:0/16:1(9Z)/16:1(9Z))  (cytosol)
   Genes: CylT024712-RA or CylT028751-RA
   Note: Reaction included by getModelFromHomology

1008. Phospholipid: diacylglycerol acyltransferase (14:0/16:1(9Z)/16:1(9Z))
   1,2-Diacyl-sn-glycerol(14:0/16:1(9Z)) + Phosphatidylethanolamine(18:2(9Z,12Z)/16:1(9Z)) => 1-18:2(9Z,12Z)-2-lysophosphatidylethanolamine + Triacylglycerol (14:0/16:1(9Z)/16:1(9Z))  (cytosol)
   Genes: CylT024712-RA or CylT028751-RA
   Note: Reaction included by getModelFromHomology

1009. Phospholipid: diacylglycerol acyltransferase (14:0/16:1(9Z)/16:0)
   1,2-Diacyl-sn-glycerol(14:0/16:1(9Z)) + Phosphatidylcholine(14:0/16:0) => 1-14:0-2-lysophosphatidylcholine + Triacylglycerol (14:0/16:1(9Z)/16:0)  (cytosol)
   Genes: CylT024712-RA or CylT028751-RA
   Note: Reaction included by getModelFromHomology

1010. Phospholipid: diacylglycerol acyltransferase (14:0/16:1(9Z)/16:0)
   1,2-Diacyl-sn-glycerol(14:0/16:1(9Z)) + Phosphatidylcholine(16:0/16:0) => 1-16:0-2-lysophosphatidylcholine + Triacylglycerol (14:0/16:1(9Z)/16:0)  (cytosol)
   Genes: CylT024712-RA or CylT028751-RA
   Note: Reaction included by getModelFromHomology

1011. Phospholipid: diacylglycerol acyltransferase (14:0/16:1(9Z)/16:0)
   1,2-Diacyl-sn-glycerol(14:0/16:1(9Z)) + Phosphatidylcholine(16:1(9Z)/16:0) => 1-16:1(9Z)-2-lysophosphatidylcholine + Triacylglycerol (14:0/16:1(9Z)/16:0)  (cytosol)
   Genes: CylT024712-RA or CylT028751-RA
   Note: Reaction included by getModelFromHomology

1012. Phospholipid: diacylglycerol acyltransferase (14:0/16:1(9Z)/16:0)
   1,2-Diacyl-sn-glycerol(14:0/16:1(9Z)) + Phosphatidylcholine(18:0/16:0) => 1-18:0-2-lysophosphatidylcholine + Triacylglycerol (14:0/16:1(9Z)/16:0)  (cytosol)
   Genes: CylT024712-RA or CylT028751-RA
   Note: Reaction included by getModelFromHomology

1013. Phospholipid: diacylglycerol acyltransferase (14:0/16:1(9Z)/16:0)
   1,2-Diacyl-sn-glycerol(14:0/16:1(9Z)) + Phosphatidylcholine(18:1(9Z)/16:0) => 1-18:1(9Z)-2-lysophosphatidylcholine + Triacylglycerol (14:0/16:1(9Z)/16:0)  (cytosol)
   Genes: CylT024712-RA or CylT028751-RA
   Note: Reaction included by getModelFromHomology

1014. Phospholipid: diacylglycerol acyltransferase (14:0/16:1(9Z)/16:0)
   1,2-Diacyl-sn-glycerol(14:0/16:1(9Z)) + Phosphatidylcholine(20:5(5Z,8Z,11Z,14Z,17Z)/16:0) => 1-20:5(5Z,8Z,11Z,14Z,17Z)-2-lysophosphatidylcholine + Triacylglycerol (14:0/16:1(9Z)/16:0)  (cytosol)
   Genes: CylT024712-RA or CylT028751-RA
   Note: Reaction included by getModelFromHomology

1015. Phospholipid: diacylglycerol acyltransferase (14:0/16:1(9Z)/16:0)
   1,2-Diacyl-sn-glycerol(14:0/16:1(9Z)) + Phosphatidylcholine(22:6(4Z,7Z,10Z,13Z,16Z,19Z)/16:0) => 1-22:6(4Z,7Z,10Z,13Z,16Z,19Z)-2-lysophosphatidylcholine + Triacylglycerol (14:0/16:1(9Z)/16:0)  (cytosol)
   Genes: CylT024712-RA or CylT028751-RA
   Note: Reaction included by getModelFromHomology

1016. Phospholipid: diacylglycerol acyltransferase (14:0/16:1(9Z)/16:0)
   1,2-Diacyl-sn-glycerol(14:0/16:1(9Z)) + Phosphatidylcholine(18:2(9Z,12Z)/16:0) => 1-18:2(9Z,12Z)-2-lysophosphatidylcholine + Triacylglycerol (14:0/16:1(9Z)/16:0)  (cytosol)
   Genes: CylT024712-RA or CylT028751-RA
   Note: Reaction included by getModelFromHomology

1017. Phospholipid: diacylglycerol acyltransferase (14:0/16:1(9Z)/16:0)
   1,2-Diacyl-sn-glycerol(14:0/16:1(9Z)) + Phosphatidylethanolamine(14:0/16:0) => 1-Acyl-sn-glycero-3-phosphoethanolamine (n-C14:0) + Triacylglycerol (14:0/16:1(9Z)/16:0)  (cytosol)
   Genes: CylT024712-RA or CylT028751-RA
   Note: Reaction included by getModelFromHomology

1018. Phospholipid: diacylglycerol acyltransferase (14:0/16:1(9Z)/16:0)
   1,2-Diacyl-sn-glycerol(14:0/16:1(9Z)) + Phosphatidylethanolamine (dihexadecanoyl, n-C16:0) => 1-Acyl-sn-glycero-3-phosphoethanolamine (n-C16:0) + Triacylglycerol (14:0/16:1(9Z)/16:0)  (cytosol)
   Genes: CylT024712-RA or CylT028751-RA
   Note: Reaction included by getModelFromHomology

1019. Phospholipid: diacylglycerol acyltransferase (14:0/16:1(9Z)/16:0)
   1,2-Diacyl-sn-glycerol(14:0/16:1(9Z)) + Phosphatidylethanolamine(16:1(9Z)/16:0) => 1-Acyl-sn-glycero-3-phosphoethanolamine (n-C16:1) + Triacylglycerol (14:0/16:1(9Z)/16:0)  (cytosol)
   Genes: CylT024712-RA or CylT028751-RA
   Note: Reaction included by getModelFromHomology

1020. Phospholipid: diacylglycerol acyltransferase (14:0/16:1(9Z)/16:0)
   1,2-Diacyl-sn-glycerol(14:0/16:1(9Z)) + Phosphatidylethanolamine(18:0/16:0) => 1-Acyl-sn-glycero-3-phosphoethanolamine (n-C18:0) + Triacylglycerol (14:0/16:1(9Z)/16:0)  (cytosol)
   Genes: CylT024712-RA or CylT028751-RA
   Note: Reaction included by getModelFromHomology

1021. Phospholipid: diacylglycerol acyltransferase (14:0/16:1(9Z)/16:0)
   1,2-Diacyl-sn-glycerol(14:0/16:1(9Z)) + Phosphatidylethanolamine(18:1(9Z)/16:0) => 1-Acyl-sn-glycero-3-phosphoethanolamine (n-C18:1) + Triacylglycerol (14:0/16:1(9Z)/16:0)  (cytosol)
   Genes: CylT024712-RA or CylT028751-RA
   Note: Reaction included by getModelFromHomology

1022. Phospholipid: diacylglycerol acyltransferase (14:0/16:1(9Z)/16:0)
   1,2-Diacyl-sn-glycerol(14:0/16:1(9Z)) + Phosphatidylethanolamine(20:5(5Z,8Z,11Z,14Z,17Z)/16:0) => 1-20:5(5Z,8Z,11Z,14Z,17Z)-2-lysophosphatidylethanolamine + Triacylglycerol (14:0/16:1(9Z)/16:0)  (cytosol)
   Genes: CylT024712-RA or CylT028751-RA
   Note: Reaction included by getModelFromHomology

1023. Phospholipid: diacylglycerol acyltransferase (14:0/16:1(9Z)/16:0)
   1,2-Diacyl-sn-glycerol(14:0/16:1(9Z)) + Phosphatidylethanolamine(22:6(4Z,7Z,10Z,13Z,16Z,19Z)/16:0) => 1-22:6(4Z,7Z,10Z,13Z,16Z,19Z)-2-lysophosphatidylethanolamine + Triacylglycerol (14:0/16:1(9Z)/16:0)  (cytosol)
   Genes: CylT024712-RA or CylT028751-RA
   Note: Reaction included by getModelFromHomology

1024. Phospholipid: diacylglycerol acyltransferase (14:0/16:1(9Z)/16:0)
   1,2-Diacyl-sn-glycerol(14:0/16:1(9Z)) + Phosphatidylethanolamine(18:2(9Z,12Z)/16:0) => 1-18:2(9Z,12Z)-2-lysophosphatidylethanolamine + Triacylglycerol (14:0/16:1(9Z)/16:0)  (cytosol)
   Genes: CylT024712-RA or CylT028751-RA
   Note: Reaction included by getModelFromHomology

1025. Phospholipid: diacylglycerol acyltransferase (16:1(9Z)/16:0/16:0)
   1,2-Diacyl-sn-glycerol(16:1(9Z)/16:0) + Phosphatidylcholine(14:0/16:0) => 1-14:0-2-lysophosphatidylcholine + Triacylglycerol (16:1(9Z)/16:0/16:0)  (cytosol)
   Genes: CylT024712-RA or CylT028751-RA
   Note: Reaction included by getModelFromHomology

1026. Phospholipid: diacylglycerol acyltransferase (16:1(9Z)/16:0/16:0)
   1,2-Diacyl-sn-glycerol(16:1(9Z)/16:0) + Phosphatidylcholine(16:0/16:0) => 1-16:0-2-lysophosphatidylcholine + Triacylglycerol (16:1(9Z)/16:0/16:0)  (cytosol)
   Genes: CylT024712-RA or CylT028751-RA
   Note: Reaction included by getModelFromHomology

1027. Phospholipid: diacylglycerol acyltransferase (16:1(9Z)/16:0/16:0)
   1,2-Diacyl-sn-glycerol(16:1(9Z)/16:0) + Phosphatidylcholine(16:1(9Z)/16:0) => 1-16:1(9Z)-2-lysophosphatidylcholine + Triacylglycerol (16:1(9Z)/16:0/16:0)  (cytosol)
   Genes: CylT024712-RA or CylT028751-RA
   Note: Reaction included by getModelFromHomology

1028. Phospholipid: diacylglycerol acyltransferase (16:1(9Z)/16:0/16:0)
   1,2-Diacyl-sn-glycerol(16:1(9Z)/16:0) + Phosphatidylcholine(18:0/16:0) => 1-18:0-2-lysophosphatidylcholine + Triacylglycerol (16:1(9Z)/16:0/16:0)  (cytosol)
   Genes: CylT024712-RA or CylT028751-RA
   Note: Reaction included by getModelFromHomology

1029. Phospholipid: diacylglycerol acyltransferase (16:1(9Z)/16:0/16:0)
   1,2-Diacyl-sn-glycerol(16:1(9Z)/16:0) + Phosphatidylcholine(18:1(9Z)/16:0) => 1-18:1(9Z)-2-lysophosphatidylcholine + Triacylglycerol (16:1(9Z)/16:0/16:0)  (cytosol)
   Genes: CylT024712-RA or CylT028751-RA
   Note: Reaction included by getModelFromHomology

1030. Phospholipid: diacylglycerol acyltransferase (16:1(9Z)/16:0/16:0)
   1,2-Diacyl-sn-glycerol(16:1(9Z)/16:0) + Phosphatidylcholine(20:5(5Z,8Z,11Z,14Z,17Z)/16:0) => 1-20:5(5Z,8Z,11Z,14Z,17Z)-2-lysophosphatidylcholine + Triacylglycerol (16:1(9Z)/16:0/16:0)  (cytosol)
   Genes: CylT024712-RA or CylT028751-RA
   Note: Reaction included by getModelFromHomology

1031. Phospholipid: diacylglycerol acyltransferase (16:1(9Z)/16:0/16:0)
   1,2-Diacyl-sn-glycerol(16:1(9Z)/16:0) + Phosphatidylcholine(22:6(4Z,7Z,10Z,13Z,16Z,19Z)/16:0) => 1-22:6(4Z,7Z,10Z,13Z,16Z,19Z)-2-lysophosphatidylcholine + Triacylglycerol (16:1(9Z)/16:0/16:0)  (cytosol)
   Genes: CylT024712-RA or CylT028751-RA
   Note: Reaction included by getModelFromHomology

1032. Phospholipid: diacylglycerol acyltransferase (16:1(9Z)/16:0/16:0)
   1,2-Diacyl-sn-glycerol(16:1(9Z)/16:0) + Phosphatidylcholine(18:2(9Z,12Z)/16:0) => 1-18:2(9Z,12Z)-2-lysophosphatidylcholine + Triacylglycerol (16:1(9Z)/16:0/16:0)  (cytosol)
   Genes: CylT024712-RA or CylT028751-RA
   Note: Reaction included by getModelFromHomology

1033. Phospholipid: diacylglycerol acyltransferase (16:1(9Z)/16:0/16:0)
   1,2-Diacyl-sn-glycerol(16:1(9Z)/16:0) + Phosphatidylethanolamine(14:0/16:0) => 1-Acyl-sn-glycero-3-phosphoethanolamine (n-C14:0) + Triacylglycerol (16:1(9Z)/16:0/16:0)  (cytosol)
   Genes: CylT024712-RA or CylT028751-RA
   Note: Reaction included by getModelFromHomology

1034. Phospholipid: diacylglycerol acyltransferase (16:1(9Z)/16:0/16:0)
   1,2-Diacyl-sn-glycerol(16:1(9Z)/16:0) + Phosphatidylethanolamine (dihexadecanoyl, n-C16:0) => 1-Acyl-sn-glycero-3-phosphoethanolamine (n-C16:0) + Triacylglycerol (16:1(9Z)/16:0/16:0)  (cytosol)
   Genes: CylT024712-RA or CylT028751-RA
   Note: Reaction included by getModelFromHomology

1035. Phospholipid: diacylglycerol acyltransferase (16:1(9Z)/16:0/16:0)
   1,2-Diacyl-sn-glycerol(16:1(9Z)/16:0) + Phosphatidylethanolamine(16:1(9Z)/16:0) => 1-Acyl-sn-glycero-3-phosphoethanolamine (n-C16:1) + Triacylglycerol (16:1(9Z)/16:0/16:0)  (cytosol)
   Genes: CylT024712-RA or CylT028751-RA
   Note: Reaction included by getModelFromHomology

1036. Phospholipid: diacylglycerol acyltransferase (16:1(9Z)/16:0/16:0)
   1,2-Diacyl-sn-glycerol(16:1(9Z)/16:0) + Phosphatidylethanolamine(18:0/16:0) => 1-Acyl-sn-glycero-3-phosphoethanolamine (n-C18:0) + Triacylglycerol (16:1(9Z)/16:0/16:0)  (cytosol)
   Genes: CylT024712-RA or CylT028751-RA
   Note: Reaction included by getModelFromHomology

1037. Phospholipid: diacylglycerol acyltransferase (16:1(9Z)/16:0/16:0)
   1,2-Diacyl-sn-glycerol(16:1(9Z)/16:0) + Phosphatidylethanolamine(18:1(9Z)/16:0) => 1-Acyl-sn-glycero-3-phosphoethanolamine (n-C18:1) + Triacylglycerol (16:1(9Z)/16:0/16:0)  (cytosol)
   Genes: CylT024712-RA or CylT028751-RA
   Note: Reaction included by getModelFromHomology

1038. Phospholipid: diacylglycerol acyltransferase (16:1(9Z)/16:0/16:0)
   1,2-Diacyl-sn-glycerol(16:1(9Z)/16:0) + Phosphatidylethanolamine(20:5(5Z,8Z,11Z,14Z,17Z)/16:0) => 1-20:5(5Z,8Z,11Z,14Z,17Z)-2-lysophosphatidylethanolamine + Triacylglycerol (16:1(9Z)/16:0/16:0)  (cytosol)
   Genes: CylT024712-RA or CylT028751-RA
   Note: Reaction included by getModelFromHomology

1039. Phospholipid: diacylglycerol acyltransferase (16:1(9Z)/16:0/16:0)
   1,2-Diacyl-sn-glycerol(16:1(9Z)/16:0) + Phosphatidylethanolamine(22:6(4Z,7Z,10Z,13Z,16Z,19Z)/16:0) => 1-22:6(4Z,7Z,10Z,13Z,16Z,19Z)-2-lysophosphatidylethanolamine + Triacylglycerol (16:1(9Z)/16:0/16:0)  (cytosol)
   Genes: CylT024712-RA or CylT028751-RA
   Note: Reaction included by getModelFromHomology

1040. Phospholipid: diacylglycerol acyltransferase (16:1(9Z)/16:0/16:0)
   1,2-Diacyl-sn-glycerol(16:1(9Z)/16:0) + Phosphatidylethanolamine(18:2(9Z,12Z)/16:0) => 1-18:2(9Z,12Z)-2-lysophosphatidylethanolamine + Triacylglycerol (16:1(9Z)/16:0/16:0)  (cytosol)
   Genes: CylT024712-RA or CylT028751-RA
   Note: Reaction included by getModelFromHomology

1041. Phospholipid: diacylglycerol acyltransferase (16:1(9Z)/16:0/20:5(5Z,8Z,11Z,14Z,17Z))
   1,2-Diacyl-sn-glycerol(16:1(9Z)/16:0) + Phosphatidylcholine(14:0/20:5(5Z,8Z,11Z,14Z,17Z)) => 1-14:0-2-lysophosphatidylcholine + Triacylglycerol (16:1(9Z)/16:0/20:5(5Z,8Z,11Z,14Z,17Z))  (cytosol)
   Genes: CylT024712-RA or CylT028751-RA
   Note: Reaction included by getModelFromHomology

1042. Phospholipid: diacylglycerol acyltransferase (16:1(9Z)/16:0/20:5(5Z,8Z,11Z,14Z,17Z))
   1,2-Diacyl-sn-glycerol(16:1(9Z)/16:0) + Phosphatidylcholine(16:0/20:5(5Z,8Z,11Z,14Z,17Z)) => 1-16:0-2-lysophosphatidylcholine + Triacylglycerol (16:1(9Z)/16:0/20:5(5Z,8Z,11Z,14Z,17Z))  (cytosol)
   Genes: CylT024712-RA or CylT028751-RA
   Note: Reaction included by getModelFromHomology

1043. Phospholipid: diacylglycerol acyltransferase (16:1(9Z)/16:0/20:5(5Z,8Z,11Z,14Z,17Z))
   1,2-Diacyl-sn-glycerol(16:1(9Z)/16:0) + Phosphatidylcholine(16:1(9Z)/20:5(5Z,8Z,11Z,14Z,17Z)) => 1-16:1(9Z)-2-lysophosphatidylcholine + Triacylglycerol (16:1(9Z)/16:0/20:5(5Z,8Z,11Z,14Z,17Z))  (cytosol)
   Genes: CylT024712-RA or CylT028751-RA
   Note: Reaction included by getModelFromHomology

1044. Phospholipid: diacylglycerol acyltransferase (16:1(9Z)/16:0/20:5(5Z,8Z,11Z,14Z,17Z))
   1,2-Diacyl-sn-glycerol(16:1(9Z)/16:0) + Phosphatidylcholine(18:0/20:5(5Z,8Z,11Z,14Z,17Z)) => 1-18:0-2-lysophosphatidylcholine + Triacylglycerol (16:1(9Z)/16:0/20:5(5Z,8Z,11Z,14Z,17Z))  (cytosol)
   Genes: CylT024712-RA or CylT028751-RA
   Note: Reaction included by getModelFromHomology

1045. Phospholipid: diacylglycerol acyltransferase (16:1(9Z)/16:0/20:5(5Z,8Z,11Z,14Z,17Z))
   1,2-Diacyl-sn-glycerol(16:1(9Z)/16:0) + Phosphatidylcholine(18:1(9Z)/20:5(5Z,8Z,11Z,14Z,17Z)) => 1-18:1(9Z)-2-lysophosphatidylcholine + Triacylglycerol (16:1(9Z)/16:0/20:5(5Z,8Z,11Z,14Z,17Z))  (cytosol)
   Genes: CylT024712-RA or CylT028751-RA
   Note: Reaction included by getModelFromHomology

1046. Phospholipid: diacylglycerol acyltransferase (16:1(9Z)/16:0/20:5(5Z,8Z,11Z,14Z,17Z))
   1,2-Diacyl-sn-glycerol(16:1(9Z)/16:0) + Phosphatidylcholine(20:5(5Z,8Z,11Z,14Z,17Z)/20:5(5Z,8Z,11Z,14Z,17Z)) => 1-20:5(5Z,8Z,11Z,14Z,17Z)-2-lysophosphatidylcholine + Triacylglycerol (16:1(9Z)/16:0/20:5(5Z,8Z,11Z,14Z,17Z))  (cytosol)
   Genes: CylT024712-RA or CylT028751-RA
   Note: Reaction included by getModelFromHomology

1047. Phospholipid: diacylglycerol acyltransferase (16:1(9Z)/16:0/20:5(5Z,8Z,11Z,14Z,17Z))
   1,2-Diacyl-sn-glycerol(16:1(9Z)/16:0) + Phosphatidylcholine(22:6(4Z,7Z,10Z,13Z,16Z,19Z)/20:5(5Z,8Z,11Z,14Z,17Z)) => 1-22:6(4Z,7Z,10Z,13Z,16Z,19Z)-2-lysophosphatidylcholine + Triacylglycerol (16:1(9Z)/16:0/20:5(5Z,8Z,11Z,14Z,17Z))  (cytosol)
   Genes: CylT024712-RA or CylT028751-RA
   Note: Reaction included by getModelFromHomology

1048. Phospholipid: diacylglycerol acyltransferase (16:1(9Z)/16:0/20:5(5Z,8Z,11Z,14Z,17Z))
   1,2-Diacyl-sn-glycerol(16:1(9Z)/16:0) + Phosphatidylcholine(18:2(9Z,12Z)/20:5(5Z,8Z,11Z,14Z,17Z)) => 1-18:2(9Z,12Z)-2-lysophosphatidylcholine + Triacylglycerol (16:1(9Z)/16:0/20:5(5Z,8Z,11Z,14Z,17Z))  (cytosol)
   Genes: CylT024712-RA or CylT028751-RA
   Note: Reaction included by getModelFromHomology

1049. Phospholipid: diacylglycerol acyltransferase (16:1(9Z)/16:0/20:5(5Z,8Z,11Z,14Z,17Z))
   1,2-Diacyl-sn-glycerol(16:1(9Z)/16:0) + Phosphatidylethanolamine(14:0/20:5(5Z,8Z,11Z,14Z,17Z)) => 1-Acyl-sn-glycero-3-phosphoethanolamine (n-C14:0) + Triacylglycerol (16:1(9Z)/16:0/20:5(5Z,8Z,11Z,14Z,17Z))  (cytosol)
   Genes: CylT024712-RA or CylT028751-RA
   Note: Reaction included by getModelFromHomology

1050. Phospholipid: diacylglycerol acyltransferase (16:1(9Z)/16:0/20:5(5Z,8Z,11Z,14Z,17Z))
   1,2-Diacyl-sn-glycerol(16:1(9Z)/16:0) + Phosphatidylethanolamine(16:0/20:5(5Z,8Z,11Z,14Z,17Z)) => 1-Acyl-sn-glycero-3-phosphoethanolamine (n-C16:0) + Triacylglycerol (16:1(9Z)/16:0/20:5(5Z,8Z,11Z,14Z,17Z))  (cytosol)
   Genes: CylT024712-RA or CylT028751-RA
   Note: Reaction included by getModelFromHomology

1051. Phospholipid: diacylglycerol acyltransferase (16:1(9Z)/16:0/20:5(5Z,8Z,11Z,14Z,17Z))
   1,2-Diacyl-sn-glycerol(16:1(9Z)/16:0) + Phosphatidylethanolamine(16:1(9Z)/20:5(5Z,8Z,11Z,14Z,17Z)) => 1-Acyl-sn-glycero-3-phosphoethanolamine (n-C16:1) + Triacylglycerol (16:1(9Z)/16:0/20:5(5Z,8Z,11Z,14Z,17Z))  (cytosol)
   Genes: CylT024712-RA or CylT028751-RA
   Note: Reaction included by getModelFromHomology

1052. Phospholipid: diacylglycerol acyltransferase (16:1(9Z)/16:0/20:5(5Z,8Z,11Z,14Z,17Z))
   1,2-Diacyl-sn-glycerol(16:1(9Z)/16:0) + Phosphatidylethanolamine(18:0/20:5(5Z,8Z,11Z,14Z,17Z)) => 1-Acyl-sn-glycero-3-phosphoethanolamine (n-C18:0) + Triacylglycerol (16:1(9Z)/16:0/20:5(5Z,8Z,11Z,14Z,17Z))  (cytosol)
   Genes: CylT024712-RA or CylT028751-RA
   Note: Reaction included by getModelFromHomology

1053. Phospholipid: diacylglycerol acyltransferase (16:1(9Z)/16:0/20:5(5Z,8Z,11Z,14Z,17Z))
   1,2-Diacyl-sn-glycerol(16:1(9Z)/16:0) + Phosphatidylethanolamine(18:1(9Z)/20:5(5Z,8Z,11Z,14Z,17Z)) => 1-Acyl-sn-glycero-3-phosphoethanolamine (n-C18:1) + Triacylglycerol (16:1(9Z)/16:0/20:5(5Z,8Z,11Z,14Z,17Z))  (cytosol)
   Genes: CylT024712-RA or CylT028751-RA
   Note: Reaction included by getModelFromHomology

1054. Phospholipid: diacylglycerol acyltransferase (16:1(9Z)/16:0/20:5(5Z,8Z,11Z,14Z,17Z))
   1,2-Diacyl-sn-glycerol(16:1(9Z)/16:0) + Phosphatidylethanolamine(20:5(5Z,8Z,11Z,14Z,17Z)/20:5(5Z,8Z,11Z,14Z,17Z)) => 1-20:5(5Z,8Z,11Z,14Z,17Z)-2-lysophosphatidylethanolamine + Triacylglycerol (16:1(9Z)/16:0/20:5(5Z,8Z,11Z,14Z,17Z))  (cytosol)
   Genes: CylT024712-RA or CylT028751-RA
   Note: Reaction included by getModelFromHomology

1055. Phospholipid: diacylglycerol acyltransferase (16:1(9Z)/16:0/20:5(5Z,8Z,11Z,14Z,17Z))
   1,2-Diacyl-sn-glycerol(16:1(9Z)/16:0) + Phosphatidylethanolamine(22:6(4Z,7Z,10Z,13Z,16Z,19Z)/20:5(5Z,8Z,11Z,14Z,17Z)) => 1-22:6(4Z,7Z,10Z,13Z,16Z,19Z)-2-lysophosphatidylethanolamine + Triacylglycerol (16:1(9Z)/16:0/20:5(5Z,8Z,11Z,14Z,17Z))  (cytosol)
   Genes: CylT024712-RA or CylT028751-RA
   Note: Reaction included by getModelFromHomology

1056. Phospholipid: diacylglycerol acyltransferase (16:1(9Z)/16:0/20:5(5Z,8Z,11Z,14Z,17Z))
   1,2-Diacyl-sn-glycerol(16:1(9Z)/16:0) + Phosphatidylethanolamine(18:2(9Z,12Z)/20:5(5Z,8Z,11Z,14Z,17Z)) => 1-18:2(9Z,12Z)-2-lysophosphatidylethanolamine + Triacylglycerol (16:1(9Z)/16:0/20:5(5Z,8Z,11Z,14Z,17Z))  (cytosol)
   Genes: CylT024712-RA or CylT028751-RA
   Note: Reaction included by getModelFromHomology

Subsystem: Triacylglycerol biosynthesis